RECON4_modified (SysBioChalmers/EnzymeConstrained_humanModels): R group synthesis
Organism: an organism or community that the file does not name
50 reactions.

reaction | equation | compartment | EC | gene rule | PMID
R Group Artificial Flux (C16:1) | FADH2 [mitochondria] + palmitoleoyl-CoA [cytosol] => FAD [mitochondria] + R Group 1 Coenzyme A [cytosol] | several | - | - | -
R Total Flux 3 Position | R Group 1 Coenzyme A + R Group 2 Coenzyme A => 2 R Total 3 Coenzyme A | cytosol | - | - | -
R Group Coenzyme A Ligase | H2O + R Total 3 Coenzyme A => CoA + H+ + R Total 3 Position | cytosol | - | - | -
R Group to Palmitate Conversion | R Total 3 Coenzyme A => palmitoyl-CoA | cytosol | - | - | -
R Group Artificial Flux | palmitoyl-CoA => R Group 1 Coenzyme A | cytosol | - | - | -
R Total Flux | R Group 1 Coenzyme A => R Total Coenzyme A | cytosol | - | - | -
R Group Coenzyme A Ligase | H2O + R Total Coenzyme A => CoA + H+ + R Total | cytosol | - | - | -
R Group to Palmitate Conversion | R Total Coenzyme A => palmitoyl-CoA | cytosol | - | - | -
R Group Artificial Flux | myristoyl-CoA => 0.875 R Group 1 Coenzyme A | cytosol | - | - | -
R Group Artificial Flux (C18:3, N-3) | 2 FADH2 [mitochondria] + H+ [mitochondria] + linolenoyl-CoA [cytosol] + NADPH [mitochondria] => 2 FAD [mitochondria] + NADP+ [mitochondria] + 1.125 R Group 2 Coenzyme A [cytosol] | several | - | - | -
R Total Flux 2 Position | R Group 2 Coenzyme A + R Group 4 Coenzyme A => 2 R Total 2 Coenzyme A | cytosol | - | - | -
R Group Coenzyme A Ligase | H2O + R Total 2 Coenzyme A => CoA + H+ + R Total 2 Position | cytosol | - | - | -
R Group to Palmitate Conversion | R Total 2 Coenzyme A => palmitoyl-CoA | cytosol | - | - | -
R Total Flux | R Group 2 Coenzyme A => R Total Coenzyme A | cytosol | - | - | -
R Group Artificial Flux | 2 FADH2 [mitochondria] + gamma-linolenoyl-CoA [cytosol] + H+ [mitochondria] + NADPH [mitochondria] => 2 FAD [mitochondria] + NADP+ [mitochondria] + 1.125 R Group 2 Coenzyme A [cytosol] | several | - | - | -
R Group Artificial Flux | (6Z,9Z,12Z,15Z)-octadecatetraenoyl-CoA [cytosol] + 2 FADH2 [mitochondria] + 2 H+ [mitochondria] + 2 NADPH [mitochondria] => 2 FAD [mitochondria] + 2 NADP+ [mitochondria] + 1.125 R Group 2 Coenzyme A [cytosol] | several | - | - | -
R Group Artificial Flux | dihomo-gamma-linolenoyl-CoA [cytosol] + 2 FADH2 [mitochondria] + H+ [mitochondria] + NADPH [mitochondria] => 2 FAD [mitochondria] + NADP+ [mitochondria] + 1.25 R Group 2 Coenzyme A [cytosol] | several | - | - | -
R Group Artificial Flux | arachidonyl-CoA [cytosol] + 2 FADH2 [mitochondria] + 2 H+ [mitochondria] + 2 NADPH [mitochondria] => 2 FAD [mitochondria] + 2 NADP+ [mitochondria] + 1.25 R Group 2 Coenzyme A [cytosol] | several | - | - | -
R Group Artificial Flux | eicosanoyl-CoA => 1.25 R Group 2 Coenzyme A | cytosol | - | - | -
R Group Artificial Flux | (5Z,8Z,11Z,14Z,17Z)-eicosapentaenoyl-CoA [cytosol] + 3 FADH2 [mitochondria] + 2 H+ [mitochondria] + 2 NADPH [mitochondria] => 3 FAD [mitochondria] + 2 NADP+ [mitochondria] + 1.25 R Group 2 Coenzyme A [cytosol] | several | - | - | -
R Group Artificial Flux | (7Z,10Z,13Z,16Z)-docosatetraenoyl-CoA [cytosol] + 2 FADH2 [mitochondria] + 2 H+ [mitochondria] + 2 NADPH [mitochondria] => 2 FAD [mitochondria] + 2 NADP+ [mitochondria] + 1.375 R Group 2 Coenzyme A [cytosol] | several | - | - | -
R Group Artificial Flux | FADH2 [mitochondria] + H+ [mitochondria] + linoleoyl-CoA [cytosol] + NADPH [mitochondria] => FAD [mitochondria] + NADP+ [mitochondria] + 1.125 R Group 2 Coenzyme A [cytosol] | several | - | - | -
R Group Artificial Flux | (7Z,10Z,13Z,16Z,19Z)-docosapentaenoyl-CoA [cytosol] + 3 FADH2 [mitochondria] + 2 H+ [mitochondria] + 2 NADPH [mitochondria] => 3 FAD [mitochondria] + 2 NADP+ [mitochondria] + 1.375 R Group 2 Coenzyme A [cytosol] | several | - | - | -
R Group Artificial Flux | (4Z,7Z,10Z,13Z,16Z)-docosapentaenoyl-CoA [cytosol] + 3 FADH2 [mitochondria] + 2 H+ [mitochondria] + 2 NADPH [mitochondria] => 3 FAD [mitochondria] + 2 NADP+ [mitochondria] + 1.375 R Group 2 Coenzyme A [cytosol] | several | - | - | -
R Group Artificial Flux | (4Z,7Z,10Z,13Z,16Z,19Z)-docosahexaenoyl-CoA [cytosol] + 3 FADH2 [mitochondria] + 3 H+ [mitochondria] + 3 NADPH [mitochondria] => 3 FAD [mitochondria] + 3 NADP+ [mitochondria] + 1.375 R Group 2 Coenzyme A [cytosol] | several | - | - | -
R Group Artificial Flux | stearoyl-CoA => 1.125 R Group 3 Coenzyme A | cytosol | - | - | -
R Total Flux | R Group 3 Coenzyme A => R Total Coenzyme A | cytosol | - | - | -
R Group Artificial Flux | FADH2 [mitochondria] + oleoyl-CoA [cytosol] => FAD [mitochondria] + 1.125 R Group 3 Coenzyme A [cytosol] | several | - | - | -
R Group Artificial Flux | FADH2 [mitochondria] + 11-Octadecenoyl Coenzyme A [cytosol] => FAD [mitochondria] + 1.125 R Group 3 Coenzyme A [cytosol] | several | - | - | -
R Group Artificial Flux | (6Z,9Z)-octadecadienoyl-CoA [cytosol] + 2 FADH2 [mitochondria] => 2 FAD [mitochondria] + 1.125 R Group 3 Coenzyme A [cytosol] | several | - | - | -
R Group Artificial Flux | FADH2 [mitochondria] + palmitoleoyl-CoA [cytosol] => FAD [mitochondria] + R Group 4 Coenzyme A [cytosol] | several | - | - | -
R Total Flux | R Group 4 Coenzyme A => R Total Coenzyme A | cytosol | - | - | -
R Group Artificial Flux | FADH2 [mitochondria] + oleoyl-CoA [cytosol] => FAD [mitochondria] + 1.125 R Group 4 Coenzyme A [cytosol] | several | - | - | -
R Group Artificial Flux | FADH2 [mitochondria] + 11-Octadecenoyl Coenzyme A [cytosol] => FAD [mitochondria] + 1.125 R Group 4 Coenzyme A [cytosol] | several | - | - | -
R Group Artificial Flux | (6Z,9Z)-octadecadienoyl-CoA [cytosol] + 2 FADH2 [mitochondria] => 2 FAD [mitochondria] + 1.125 R Group 4 Coenzyme A [cytosol] | several | - | - | -
R Group Artificial Flux | (15Z)-tetracosenoyl-CoA [cytosol] + FADH2 [mitochondria] => FAD [mitochondria] + 1.5 R Group 4 Coenzyme A [cytosol] | several | - | - | -
R Group Artificial Flux | (2E)-octadecenoyl-CoA [cytosol] + FADH2 [mitochondria] => FAD [mitochondria] + 1.125 R Group 4 Coenzyme A [cytosol] | several | - | - | -
R Group Artificial Flux | tetracosanoyl-CoA => 1.5 R Group 5 Coenzyme A | cytosol | - | - | -
R Total Flux | R Group 5 Coenzyme A => R Total Coenzyme A | cytosol | - | - | -
R Group Artificial Flux | hexacosanoyl-CoA => 1.625 R Group 5 Coenzyme A | cytosol | - | - | -
R Group Artificial Flux | (8Z,11Z,14Z,17Z)-eicosatetraenoyl-CoA [cytosol] + 2 FADH2 [mitochondria] + 2 H+ [mitochondria] + 2 NADPH [mitochondria] => 2 FAD [mitochondria] + 2 NADP+ [mitochondria] + 1.25 R Group 5 Coenzyme A [cytosol] | several | - | - | -
R Group Artificial Flux | (6Z,9Z,12Z,15Z,18Z)-tetracosapentaenoyl-CoA [cytosol] + 3 FADH2 [mitochondria] + 2 H+ [mitochondria] + 2 NADPH [mitochondria] => 3 FAD [mitochondria] + 2 NADP+ [mitochondria] + 1.5 R Group 5 Coenzyme A [cytosol] | several | - | - | -
R Group Artificial Flux | (9Z,12Z,15Z,18Z,21Z)-tetracosapentaenoyl-CoA [cytosol] + 3 FADH2 [mitochondria] + 2 H+ [mitochondria] + 2 NADPH [mitochondria] => 3 FAD [mitochondria] + 2 NADP+ [mitochondria] + 1.5 R Group 5 Coenzyme A [cytosol] | several | - | - | -
R Group Artificial Flux | (9Z,12Z,15Z,18Z)-tetracosatetraenoyl-CoA [cytosol] + 2 FADH2 [mitochondria] + 2 H+ [mitochondria] + 2 NADPH [mitochondria] => 2 FAD [mitochondria] + 2 NADP+ [mitochondria] + 1.5 R Group 5 Coenzyme A [cytosol] | several | - | - | -
R Group Artificial Flux | (6Z,9Z,12Z,15Z,18Z,21Z)-tetracosahexaenoyl-CoA [cytosol] + 3 FADH2 [mitochondria] + 3 H+ [mitochondria] + 3 NADPH [mitochondria] => 3 FAD [mitochondria] + 3 NADP+ [mitochondria] + 1.5 R Group 5 Coenzyme A [cytosol] | several | - | - | -
R Group Artificial Flux | FADH2 [mitochondria] + (2E)-hexadecenoyl-CoA [cytosol] => FAD [mitochondria] + R Group 6 Coenzyme A [cytosol] | several | - | - | -
R Total Flux | R Group 6 Coenzyme A => R Total Coenzyme A | cytosol | - | - | -
R Group to Palmitate Conversion | R Total Coenzyme A => palmitoyl-CoA | mitochondria | - | - | -
R Group to Palmitate Conversion | R Total 2 Coenzyme A => palmitoyl-CoA | mitochondria | - | - | -
R Group to Palmitate Conversion | R Total 3 Coenzyme A => palmitoyl-CoA | mitochondria | - | - | -